One subsystem of AGORA2 Escherichia coli cloneA i1, a genome-scale metabolic model of Escherichia coli cloneA i1, version 2.01: 21 reactions and 23 genes.

1. acetyl-CoA C-acyltransferase (butanoyl-CoA) (r), EC 2.3.1.16
   Acetyl-CoA + Butanoyl-CoA <=> 3-Oxohexanoyl-CoA + CoA  (cytosol)
   Genes: (I01_RS10105 or WP_000438766.1 or I01_RS02710 or WP_000531977.1) or (I01_RS02710 or I01_RS10665 or WP_000656017.1 or WP_000786536.1 or I01_RS10105 or I01_RS07760)

2. acetyl-CoA C-acyltransferase (hexanoyl-CoA) (r), EC 2.3.1.16
   Acetyl-CoA + Hexanoyl-CoA (n-C6:0CoA) <=> 3-Oxooctanoyl-CoA + CoA  (cytosol)
   Genes: WP_000438766.1 or WP_000531977.1 or I01_RS02710 or I01_RS10105

3. acetyl-CoA C-acyltransferase (octanoyl-CoA) (r), EC 2.3.1.16
   Acetyl-CoA + Octanoyl-CoA (n-C8:0CoA) <=> 3-Oxodecanoyl-CoA + CoA  (cytosol)
   Genes: I01_RS10105 or WP_000531977.1 or I01_RS02710 or WP_000438766.1

4. acetyl-CoA C-acyltransferase (decanoyl-CoA) (r), EC 2.3.1.16
   Acetyl-CoA + Decanoyl-CoA (n-C10:0CoA) <=> 3-Oxododecanoyl-CoA + CoA  (cytosol)
   Genes: I01_RS10105 or I01_RS02710 or WP_000531977.1 or WP_000438766.1

5. acetyl-CoA C-acyltransferase (dodecanoyl-CoA) (r), EC 2.3.1.16
   Acetyl-CoA + Dodecanoyl-CoA (n-C12:0CoA) <=> 3-Oxotetradecanoyl-CoA + CoA  (cytosol)
   Genes: WP_000438766.1 or I01_RS02710 or WP_000531977.1 or I01_RS10105

6. acetyl-CoA C-acyltransferase (tetradecanoyl-CoA) (r), EC 2.3.1.16
   Acetyl-CoA + Tetradecanoyl-CoA (n-C14:0CoA) <=> 3-oxopalmitoyl-CoA(4-) + CoA  (cytosol)
   Genes: I01_RS10105 or I01_RS02710 or WP_000531977.1 or WP_000438766.1

7. O-Acylcarnitine acylhydrolase
   H2O + O-Acylcarnitine <=> R total + L-Carnitine + H+  (cytosol)
   Genes: WP_000815414.1 or I01_RS17590

8. crotonobetainyl-CoA: carnitine CoA transferase, EC 2.8.3.21
   L-Carnitine + crotonobetainyl-CoA <=> L-Carnitinyl-CoA + crotonobetaine  (cytosol)
   Genes: I01_RS20600

9. Butyrobetainyl-CoA conversion to crotonobetainyl-CoA
   gamma-butyrobetainyl-CoA + NAD+ <=> crotonobetainyl-CoA + H+ + NADH  (cytosol)

10. Acylcoa Hydrolase, Cis, Cis-11, 14-Eicosadienoyl Coenzyme A
   cis,cis-11,14-eicosadienoyl-CoA + H2O => CoA + Cis,Cis-11,14-Eicosadienoic Acid + H+  (cytosol)
   Genes: WP_000419071.1 or I01_RS19210 or I01_RS10980

11. (13Z,16Z)-Docosadi-13,16-enoyl-CoA hydrolase
   (13Z,16Z)-Docosadi-13,16-enoyl-CoA + H2O <=> CoA + 13,16-Docosadienoic acid + 2 H+  (cytosol)
   Genes: I01_RS19210 or I01_RS10980 or WP_000419071.1

12. fatty-acyl-ACP hydrolase, EC 3.1.2.21
   H2O + Octanoyl-ACP (n-C8:0ACP) => acyl carrier protein + H+ + octanoate (n-C8:0)  (cytosol)
   Genes: I01_RS10980 or I01_RS19210 or WP_000419071.1

13. Acetyl Coenzyme A Acp Transacylase, EC 2.3.1.38
   acyl carrier protein + Acetyl-CoA <=> Acetyl-ACP + CoA  (cytosol)
   Genes: I01_RS16140 and I01_RS16120

14. fatty-acyl-ACP hydrolase
   Decanoyl-ACP (n-C10:0ACP) + H2O <=> acyl carrier protein + caprate + H+  (cytosol)
   Genes: WP_000419071.1 or I01_RS19210 or I01_RS10980

15. Malonyl Coenzyme A-Acp Transacylase, EC 2.3.1.85
   acyl carrier protein + Malonyl-CoA <=> CoA + Malonyl-[acyl-carrier protein]  (cytosol)
   Genes: I01_RS16135

16. (3S)-3-Hydroxyacyl-CoA:NAD+ oxidoreductase
   (S)-3-Hydroxyacyl-CoA + NAD+ <=> 3-Oxoacyl-CoA + H+ + NADH  (cytosol)
   Genes: I01_RS02705 or I01_RS10110

17. Palmitoyl Coenzyme A Hydrolase, EC 3.1.2.2
   clupanodonyl CoA + H2O => clupanodonic acid + CoA + H+  (cytosol)
   Genes: I01_RS19210 or I01_RS10980 or WP_000419071.1

18. Palmitoyl Coenzyme A Hydrolase, EC 3.1.2.2
   11Z,14Z,17Z-Eicosatrienoyl Coenzyme A + H2O => 11,14,17-Eicosatrienoic acid + CoA + H+  (cytosol)
   Genes: WP_000419071.1 or I01_RS19210 or I01_RS10980

19. Palmitoyl Coenzyme A Hydrolase, EC 3.1.2.2
   adrenyl coenzyme A + H2O => adrenic acid + CoA + H+  (cytosol)
   Genes: WP_000419071.1 or I01_RS19210 or I01_RS10980

20. Palmitoyl-CoA:retinol O-acyltransferase
   O2 + Palmitoyl-CoA (n-C16:0CoA) + All-trans-Retinol => Retinyl Palmitate + CoA + H2O  (cytosol)
   Genes: WP_000584522.1 or I01_RS10315 or WP_000086704.1

21. (5-Glutamyl)-Peptide:Amino-Acid 5-Glutamyltransferase Arachidonic Acid Metabolism, EC 3.4.19.14
   H2O + leukotriene C4(2-) <=> L-glutamate + Leukotriene D4  (cytosol)
   Genes: WP_000513798.1

Genes: I01_RS10105, WP_000438766.1, I01_RS02710, WP_000531977.1, I01_RS10665, WP_000656017.1, WP_000786536.1, I01_RS07760, WP_000815414.1, I01_RS17590, I01_RS16140, I01_RS16120, WP_000419071.1, I01_RS19210, I01_RS10980, I01_RS20600, I01_RS02705, I01_RS10110, I01_RS16135, WP_000584522.1, I01_RS10315, WP_000086704.1, WP_000513798.1

Subsystem: Fatty acid oxidation